Lysine biosynthesis in an organism or community that the file does not name
Subsystem of GCF_964240515.1 (pascalaldo/bigg_models_data), a genome-scale metabolic model of an organism or community that the file does not name. It holds 4 reactions and 3 genes.
The model file names no subsystems; reactions are grouped by the subsystem or pathway that their identifiers have in BiGG, VMH, KEGG or MetaCyc, so a group may be only a fragment of its pathway.

1. Dihydrodipicolinate reductase (NADH) reversible (DHDPRx_r), EC 1.3.1.26
   2,3-Dihydrodipicolinate + H+ + NADH => NAD+ + 2,3,4,5-Tetrahydrodipicolinate  (cytosol)
   Genes: CLOINNGCF_964240515_03650

2. L-2,3,4,5-tetrahydrodipicolinate N2-acetyltransferase (THPAT), EC 2.3.1.-, 2.3.1.89
   Acetyl-CoA + H2O + 2,3,4,5-Tetrahydrodipicolinate <=> CoA + N-Acetyl-L-2-amino-6-oxopimelate  (cytosol)
   Genes: CLOINNGCF_964240515_03655

3. E N-acetyl-L,L-diaminopimelate aminotransferase (ADAPAT), EC 2.6.1.-
   L-Glutamate + N-Acetyl-L-2-amino-6-oxopimelate <=> 2-Oxoglutarate + N6-Acetyl-LL-2,6-diaminoheptanedioate  (cytosol)

4. N-acetyl-L,L-diaminopimelate deacetylase (DAPDA), EC 3.5.1.47
   H2O + N6-Acetyl-LL-2,6-diaminoheptanedioate <=> LL-2,6-Diaminoheptanedioate + Acetate  (cytosol)
   Genes: CLOINNGCF_964240515_03625